ModelinRefCondition_sqdg160_c (bgoli/cbmpy-dev), a genome-scale metabolic model of an organism or community that the file does not name: subsystems with one or two reactions
The model file names no subsystems; reactions are grouped by the subsystem or pathway that their identifiers have in BiGG, VMH, KEGG or MetaCyc, so a group may be only a fragment of its pathway.

1. CTP synthase (NH3), EC 6.3.4.2
   ATP + Ammonium + UTP → ADP + 2 H+ + Phosphate + CTP  (cytosol)
Subsystem: Nucleotide Metabolism

1. Peptidoglycan subunit synthesis Synechocystis sp. PCC6803
   Undecaprenyl-diphospho-N-acetylmuramoyl-(N-acetylglucosamine)-L-ala-D-glu-meso-2,6-diaminopimeloyl-D-ala-D-ala → H+ + Peptidoglycan subunit of Synechocystis sp. PCC8603 + Undecaprenyl diphosphate  (cytosol)
2. Flypase
   Peptidoglycan subunit of Synechocystis sp. PCC8603 [cytosol] → Peptidoglycan subunit of Synechocystis sp. PCC8603 [periplasm]
Subsystem: Peptidoglycan biosynthesis

1. pyridoxine oxidase, EC 1.1.3.12, 1.4.3.5
   O2 + Pyridoxine ⇌ Hydrogen peroxide + Pyridoxal  (cytosol)
2. pyridoxine 5'-phosphate oxidase
   O2 + Pyridoxine 5'-phosphate ⇌ Hydrogen peroxide + Pyridoxal 5'-phosphate  (cytosol)
Subsystem: Vitamin B6 metabolism

1. succinate-semialdehyde dehydrogenase (NADP) reversible
   H2O + NADP+ + Succinic semialdehyde ⇌ 2 H+ + NADPH + Succinate  (cytosol)
2. HCO3 equilibration reaction, EC 4.2.1.1
   CO2 + H2O ⇌ H+ + Bicarbonate  (cytosol)
Subsystem: Butanoate metabolism

1. glycerate kinase, EC 2.7.1.31
   ATP + (R)-Glycerate → ADP + H+ + 3-Phospho-D-glycerate  (cytosol)
2. glyoxalate carboligase, EC 4.1.1.47
   H+ + 2 Glyoxylate → CO2 + 2-Hydroxy-3-oxopropanoate  (cytosol)
Subsystem: Glyoxylate Metabolism

1. Precorrin 5 <=> Precorrin 6X, EC 2.1.1.152
   H2O + S-Adenosyl-L-methionine + Precorrin 5 → H+ + Acetate + S-Adenosyl-L-homocysteine + Precorrin 6A  (cytosol)
2. precorrin-8X methylmutase, EC 5.4.99.61
   H+ + Precorrin 8 → Hydrogenobyrinate  (cytosol)
Subsystem: Cofactor biosynthesis: Vitamin B12

1. 6-pyruvoyltetrahydropterin synthase, EC 4.2.3.12
   2-Amino-4-hydroxy-6-(erythro-1,2,3-trihydroxypropyl)dihydropteridine triphosphate → Inorganic triphosphate + 6-Pyruvoyl-5,6,7,8-tetrahydropterin  (cytosol)
Subsystem: Tetrahydrobiopterin

1. catalase, EC 1.11.1.21, 1.11.1.6
   2 Hydrogen peroxide → O2 + 2 H2O  (cytosol)
Subsystem: ROS Detoxification

1. Heme oxygenase 1, EC 1.14.99.3
   5 H+ + 3 O2 + 3 NADPH + Protoheme → 3 H2O + 3 NADP+ + Biliverdin + Fe2+ + Carbon monoxide  (cytosol)
2. Nad(p)h biliverdin reductase, EC 1.3.1.24
   H+ + NADPH + Biliverdin → NADP+ + Bilirubin  (cytosol)
Subsystem: Heme Degradation

1. acetoacetyl CoA reductase, EC 1.1.1.36
   H+ + NADPH + Acetoacetyl-CoA → NADP+ + (R)-3-Hydroxybutyryl-CoA  (cytosol)
2. PHB synthetasa
   (R)-3-Hydroxybutyryl-CoA + Growing PHB granule → CoA + PHB granule  (cytosol)
Subsystem: PHB byosynthesis

1. polyphosphate kinase
   ATP + Diphosphate ⇌ ADP + Inorganic triphosphate  (cytosol)
Subsystem: Respiration

1. Ribulose-bisphosphate carboxylase, EC 1.13.11, 4.1.1.39
   O2 + D-Ribulose 1,5-bisphosphate → 2 H+ + 3-Phospho-D-glycerate + 2-Phosphoglycolate  (cytosol)
Subsystem: Carbon fixation

1. Pyruvate dehydrogenase (dihydrolipoamide dehydrogenase) reversible, EC 1.8.1, 1.8.1.4
   NAD+ + Dihydrolipoamide ⇌ H+ + NADH + Lipoamide  (cytosol)
Subsystem: TCA cycle

1. puta3, EC 1.2.1.88, 1.5.1.12
   NAD+ + H2O + L-Glutamate 5-semialdehyde → 2 H+ + NADH + L-Glutamate  (cytosol)
Subsystem: Amino Acid Metabolism

1. ferredoxin-sulfite reductase, EC 1.8.7.1
   8 H+ + 6 Reduced ferredoxin + Sulfite → 3 H2O + 6 Oxidized ferredoxin + Hydrogen sulfide  (cytosol)
Subsystem: Sulfur Cysteine and methionine metabolism

1. nucleoside-diphosphate kinase (ATP_dIDP), EC 2.7.4.6
   ATP + dIDP ⇌ ADP + dITP  (cytosol)
2. sulfate adenylyltransferase, EC 2.7.7.4
   ATP + H+ + Sulfate → Diphosphate + Adenosine 5'-phosphosulfate  (cytosol)
Subsystem: Nucleotides

1. Cyanophycinase
   2 H2O + Cyanophycin (multi-Larginyl-poli [L--aspartic acid]) polimer (n+2) → L-Aspartate + L-Arginine + Cyanophycin (multi-Larginyl-poli [L--aspartic acid]) polimer (n)  (cytosol)
2. Cyanophycin sinthetase
   2 ATP + L-Aspartate + L-Arginine + Cyanophycin (multi-Larginyl-poli [L--aspartic acid]) polimer (n) → 2 ADP + 2 H+ + 2 Phosphate + Cyanophycin (multi-Larginyl-poli [L--aspartic acid]) polimer (n+2)  (cytosol)
Subsystem: cyanophycin metabolism

1. glycerol-3-phosphate dehydrogenase (FAD), EC 1.1.5.3, 1.1.99.5
   FAD [cytosol] + Glycerol 3-phosphate [cytosol] → Dihydroxyacetone phosphate [cytosol] + FADH2 [extracellular space]
2. ribulose-bisphosphate carboxylase, EC 4.1.1.39
   CO2 + H2O + D-Ribulose 1,5-bisphosphate → 2 H+ + 2 3-Phospho-D-glycerate  (cytosol)
Subsystem: Central Metabolism

1. squalene mutase (cyclizing), EC 5.4.99.17
   Squalene → Diploptene  (cytosol)
2. squalene mutase (cyclizing), EC 4.2.1.129
   H2O + Squalene → Diplopterol  (cytosol)
Subsystem: Steroid biosynthesis

1. nucleoside-diphosphate kinase (ATP_IDP), EC 2.7.4.6
   ATP + IDP ⇌ ADP + ITP  (cytosol)
2. adenine phosphoribosyltransferase, EC 2.4.2.7
   Diphosphate + 5-Amino-1-(5-Phospho-D-ribosyl)imidazole-4-carboxamide ⇌ 5-Phospho-alpha-D-ribose 1-diphosphate + C04051  (cytosol)
Subsystem: Purine metabolism

1. Squalene synthase, EC 2.5.1.21
   H+ + NADPH + 2 Farnesyl diphosphate → NADP+ + 2 Diphosphate + Squalene  (cytosol)
Subsystem: Sterol Metabolism

1. beta-Aminopropion aldehyde_NAD+ oxidoreductase
   NAD+ + H2O + beta-Aminopropion aldehyde → 2 H+ + NADH + beta-Alanine  (cytosol)
Subsystem: beta-Alanine metabolism

1. pyridoxal oxidase, EC 1.4.3.5
   0.5 O2 + 2 H2O + Ammonium + Pyridoxal ⇌ 2 Hydrogen peroxide + Pyridoxamine  (cytosol)
Subsystem: Pyridoxine Metabolism

1. NMN synthetase, EC 2.4.2.12
   H+ + 5-Phospho-alpha-D-ribose 1-diphosphate + Nicotinamide → Diphosphate + NMN  (cytosol)
2. NAD synthase (glutamine-hydrolysing), EC 6.3.5.1
   ATP + H2O + L-Glutamine + Deamino-NAD+ → H+ + NAD+ + Diphosphate + L-Glutamate + AMP  (cytosol)
Subsystem: NAD Metabolism

1. pyruvate kinase(5), EC 2.7.1.40
   H+ + Phosphoenolpyruvate + IDP → Pyruvate + ITP  (cytosol)
2. dCTP deaminase, EC 3.5.4.13
   H+ + H2O + CTP → Ammonium + UTP  (cytosol)
Subsystem: Pyrimidine metabolism

1. Bidirectional [NiFe] Hydrogenase, EC 1.12.1.3, 1.12.1.5
   H+ + NADPH ⇌ NADP+ + H2  (cytosol)
Subsystem: Hydrogen production

1. pyruvate dehydrogenase (lipoamide), EC 1.2.4.1
   H+ + Pyruvate + Lipoamide → CO2 + S-Acetyldihydrolipoamide  (cytosol)
2. pyruvate dehydrogenase (dihydrolipoamide) reversible, EC 2.3.1.12, 2.3.1.168
   CoA + S-Acetyldihydrolipoamide ⇌ Acetyl-CoA + Dihydrolipoamide  (cytosol)
Subsystem: Gluconeogenesis

1. aspartate kinase, irreversible
   ATP + L-Aspartate → ADP + 4-Phospho-L-aspartate  (cytosol)
2. homoserine dehydrogenase (NADH)
   NAD+ + L-Homoserine ⇌ H+ + NADH + L-Aspartate 4-semialdehyde  (cytosol)
Subsystem: Glycine, serine, alanine, and threonine metabolism

1. decaprenyl synthase, EC 2.5.1.91
   Farnesyl diphosphate + 7 Isopentenyl diphosphate → 7 Diphosphate + all trans Decaprenyl diphosphate  (cytosol)
2. undecaprenyl-diphosphate synthase
   Isopentenyl diphosphate + all trans Decaprenyl diphosphate → Diphosphate + Undecaprenyl diphosphate  (cytosol)
Subsystem: Polyprenyl Metabolism

1. Phenylpyruvate_oxygen oxidoreductase (hydroxylating,decarboxylating), EC 1.13.11.27
   O2 + Phenylpyruvate → CO2 + 2-Hydroxyphenylacetate  (cytosol)
Subsystem: Phenylalanine metabolism

1. Bicarbonate transport via diffusion (extracellular to periplasm)
   Bicarbonate [extracellular space] ⇌ Bicarbonate [periplasm]
Subsystem: Transport, Outer Membrane

1. sucrose phosphate synthase, EC 2.4.1.14
   D-Fructose 6-phosphate + UDPglucose → H+ + UDP + Sucrose 6-phosphate  (cytosol)
2. sucrose-phosphate phosphatase, EC 3.1.3.24
   H2O + Sucrose 6-phosphate → Phosphate + Sucrose  (cytosol)
Subsystem: Glycogen and sucrose metabolism

1. 3,4-Dihydroxyphenylethyleneglycol_NAD+ oxidoreductase, EC 1.1.1.1
   H+ + 3,4-Dihydroxymandelaldehyde + NADH ⇌ 3,4-Dihydroxyphenylethyleneglycol + NAD+  (cytosol)
2. 4-Hydroxyphenylpyruvate_oxygen oxidoreductase, EC 1.13.11.27
   3-(4-Hydroxyphenyl)pyruvate + O2 → CO2 + Homogentisate  (cytosol)
Subsystem: Tyrosine metabolism

1. farnesyltranstransferase, EC 2.5.1.29
   Farnesyl diphosphate + Isopentenyl diphosphate → Diphosphate + Geranylgeranyl diphosphate  (cytosol)
Subsystem: Cholesterol metabolism

1. thiazole synthesis from xylulose
   Oxidized ferredoxin + L-Cysteine + L-Tyrosine + 1-deoxy-D-xylulose → H+ + CO2 + H2O + Pyruvate + Ammonium + Reduced ferredoxin + 4-Hydroxy-benzyl alcohol + 4-Methyl-5-(2-hydroxyethyl)-thiazole  (cytosol)
Subsystem: Thiamin Biosynthesis

1. 4-amino-5-hydroxymethyl-2-methylpyrimidine synthetase
   2 H+ + 5-amino-1-(5-phospho-D-ribosyl)imidazole → Phosphate + 4-Amino-5-hydroxymethyl-2-methylpyrimidine + Glycolaldehyde  (cytosol)
Subsystem: Thiamine metabolism

1. 4'-Phosphopantothenate:L-cysteine ligase, EC 6.3.2, 6.3.2.5
   ATP + L-Cysteine + D-4'-Phosphopantothenate → H+ + Diphosphate + AMP + N-((R)-4-Phosphopantothenoyl)-L-cysteine  (cytosol)
Subsystem: CoA Biosynthesis

1. co transport via diffusion (extracellular to periplasm)
   Carbon monoxide [extracellular space] ⇌ Carbon monoxide [periplasm]
Subsystem: Transport, extracellular

1. arginase, EC 3.5.3.1
   H2O + L-Arginine → Urea + Ornithine  (cytosol)
Subsystem: Urea cycle/amino group metabolism

1. phosphoribulokinase, EC 2.7.1.19
   ATP + D-Ribulose 5-phosphate → ADP + H+ + D-Ribulose 1,5-bisphosphate  (cytosol)
Subsystem: Calvin cycle/Pentose phosphate pathway

1. dihydroneopterin aldolase
   Dihydroneopterin → Glycolaldehyde + 2-Amino-4-hydroxy-6-hydroxymethyl-7,8-dihydropteridine  (cytosol)
2. Dihydropteroate synthase
   4-Aminobenzoate + 2-Amino-4-hydroxy-6-hydroxymethyl-7,8-dihydropteridine → H2O + Dihydropteroate  (cytosol)
Subsystem: Folate biosynthesis

1. Nucleoside-triphosphatase (ATP), EC 3.6.1.15, 3.6.1.3, 3.6.1.5
   ATP + H2O → ADP + Phosphate + H+  (cytosol)
Subsystem: Biomass and maintenance functions

1. UTP-glucose-1-phosphate uridylyltransferase
   H+ + UTP + D-Glucose 1-phosphate ⇌ Diphosphate + UDPglucose  (cytosol)
2. galactokinase
   ATP + D-Galactose → ADP + H+ + alpha-D-Galactose 1-phosphate  (cytosol)
Subsystem: Galactose metabolism

1. phosphoribosylaminoimidazole carboxylase, EC 4.1.1.21
   CO2 + 5-amino-1-(5-phospho-D-ribosyl)imidazole ⇌ H+ + 5-amino-1-(5-phospho-D-ribosyl)imidazole-4-carboxylate  (cytosol)
Subsystem: IMP Biosynthesis

1. Urea transport via ABC system (periplasm)
   ATP [cytosol] + H2O [cytosol] + Urea [periplasm] → ADP [cytosol] + H+ [cytosol] + Phosphate [cytosol] + Urea [cytosol]
Subsystem: Transport, ABC system

1. threonine-phosphate decarboxylase
   H+ + L-Threonine O-3-phosphate → CO2 + D-1-Aminopropan-2-ol O-phosphate  (cytosol)
Subsystem: Vitamin B12 metabolism

1. pantetheine-phosphate adenylyltransferase
   ATP + H+ + Pantetheine 4'-phosphate ⇌ Diphosphate + Dephospho-CoA  (cytosol)
Subsystem: COA SYNTHESIS

1. aldehyde dehydrogenase (indole-3-acetaldehyde, NAD), EC 1.2.1.3
   NAD+ + H2O + Indole-3-acetaldehyde → 2 H+ + NADH + Indole-3-acetate  (cytosol)
Subsystem: Tryptophan metabolism

1. UDP-N-acetylmuramoyl-L-alanyl-D-glutamyl-L-lysyl-D-alanyl-D-alanine synthetase (gamma-glutamate), EC 6.3.2.10
   ATP + D-Alanyl-D-alanine + Reduced ferredoxin + UDP-N-acetylmuramoyl-L-alanyl-gamma-D-glutamyl-L-lysine → ADP + Phosphate + Oxidized ferredoxin + UDP-N-acetylmuramoyl-L-alanyl-gamma-D-glutamyl-L-lysyl-D-alanyl-D-alanine  (cytosol)
Subsystem: Peptidoglycan Metabolism

1. glutathione peridoxase
   Hydrogen peroxide + 2 Reduced glutathione ⇌ 2 H2O + Oxidized glutathione  (cytosol)
2. glutathione hydralase (periplasmic), EC 3.4.19, 3.4.19.13
   H2O + Reduced glutathione → L-Glutamate + Cys-Gly  (cytosol)
Subsystem: Glutathione metabolism

1. phosphoglycerate dehydrogenase reversible, EC 1.1.1.95
   NAD+ + 3-Phospho-D-glycerate → H+ + NADH + 3-Phosphohydroxypyruvate  (cytosol)
2. glycine hydroxymethyltransferase, reversible, EC 2.1.2.1
   5,6,7,8-Tetrahydrofolate + L-Serine ⇌ H2O + Glycine + 5,10-Methylenetetrahydrofolate  (cytosol)
Subsystem: Glycine and Serine Metabolism

1. cobaltochelatase, EC 6.6.1.2
   ATP + H2O + Co2+ + Hydrogenobyrinate a,c diamide → ADP + 2 H+ + Phosphate + Cob(II)yrinate a,c diamide  (cytosol)
Subsystem: Cofactor and Prosthetic Group Biosynthesis, Porphyrin and Chlorophyll Metabolism

1. glutamate-1-semialdehyde aminotransferase
   L-Glutamate 1-semialdehyde → 5-Amino-4-oxopentanoate  (cytosol)
Subsystem: Heme synthesis

1. myo-Inositol-1-phosphate synthase, EC 5.5.1.4
   D-Glucose 6-phosphate → 1D-myo-Inositol 1-phosphate  (cytosol)
Subsystem: Inositol phosphate metabolism

1. geranylgeranyl diphosphate reductase, EC 1.3.1.83
   3 H+ + 3 NADPH + Geranylgeranyl diphosphate → 3 NADP+ + Phytyl diphosphate  (cytosol)
Subsystem: Terpenoid Biosynthesis

1. Anthranilate synthase 2, EC 4.1.3.27
   chorismate + Ammonium → H+ + Pyruvate + H2O + Anthranilate  (cytosol)
Subsystem: Phenylalanine, tyrosine and tryptophan biosynthesis

1. D-Glyceraldehyde dehydrogenase, EC 1.2.1.3
   NAD+ + H2O + D-Glyceraldehyde ⇌ 2 H+ + NADH + (R)-Glycerate  (cytosol)
Subsystem: Glycerolipid metabolism

1. demethylphylloquinone methyltransferase, EC 2.1.1.163
   S-Adenosyl-L-methionine + Demethylphylloquinone → H+ + S-Adenosyl-L-homocysteine + Phylloquinone  (cytosol)
Subsystem: Phylloquinone biosynthesis

1. L-serine ammonia-lyase, EC 4.3.1.15, 4.3.1.17, 4.3.1.19
   L-Serine → Pyruvate + Ammonium  (cytosol)
Subsystem: Glycine, serine and threonine metabolism

1. serine O-acetyltransferase, irreversible
   Acetyl-CoA + L-Serine → CoA + O-Acetyl-L-serine  (cytosol)
Subsystem: Methionine and cysteine metabolism

1. phosphoribosylglycinamide synthetase
   ATP + Glycine + 5-Phospho-beta-D-ribosylamine → ADP + H+ + Phosphate + N1-(5-Phospho-D-ribosyl)glycinamide  (cytosol)
2. phosphoribosylaminoimidazolesuccinocarboxamide synthase
   ATP + L-Aspartate + 5-amino-1-(5-phospho-D-ribosyl)imidazole-4-carboxylate ⇌ ADP + H+ + Phosphate + (S)-2-[5-Amino-1-(5-phospho-D-ribosyl)imidazole-4-carboxamido]succinate  (cytosol)
Subsystem: Purine synthesis

1. urease, EC 3.5.1.5
   2 H+ + H2O + Urea → CO2 + 2 Ammonium  (cytosol)
Subsystem: UREA CYCLE

1. oxalate decarboxylase, EC 4.1.1.2
   H+ + Oxalate → CO2 + Formate  (cytosol)
Subsystem: Photorespiration/Glyoxylate Degredation

1. O2 transport (diffusion), lumen
   O2 [thylakoid lumen] ⇌ O2 [cytosol]
2. H2O transport via diffusion (tilacoid)
   H2O [thylakoid lumen] ⇌ H2O [cytosol]
Subsystem: Transport: Thylakoid Membrane

1. UDP-N-acetyl-D-glucosamine 2-epimerase (Hydrolysis), EC 3.2.1.183, 5.1.3.14, 5.1.3.7
   H2O + UDP-N-acetyl-D-glucosamine ⇌ H+ + UDP + N-Acetyl-D-mannosamine  (cytosol)
Subsystem: Aminosugar metabolism

1. Acetolactate decarboxylase, EC 4.1.1.5
   (S)-2-Acetolactate + H+ ⇌ CO2 + R-Acetoin  (cytosol)
Subsystem: Carbohydrate Metabolism